Biosynthesis of cofactors - Pseudomonas sp. SXM-1
KEGG pathway pssx01240
Organism: Pseudomonas sp. SXM-1 (Prokaryotes > Bacteria > other Gammaproteobacteria > Pseudomonas)
Genes are placed on KEGG's reference pathway by orthology. The organism may not use every step.
Only part of this genome's gene assignments is listed here.
Class: Pathway map

Pyridoxal phosphate biosynthesis, erythrose-4P => pyridoxal-P (module M00124, complete in this genome)
Step 1: D-Erythrose 4-phosphate <=> 4-Phospho-D-erythronate. D-Erythrose 4-phosphate + NAD+ + H2O <=> 4-Phospho-D-erythronate + NADH + H+ (R01825, EC 1.2.1.72). Catalysed by D-erythrose 4-phosphate dehydrogenase: epd (DCC84_31585).
Step 2: 4-Phospho-D-erythronate <=> 2-Oxo-3-hydroxy-4-phosphobutanoate. 4-Phospho-D-erythronate + NAD+ <=> 2-Oxo-3-hydroxy-4-phosphobutanoate + NADH + H+ (R04210, EC 1.1.1.290). Catalysed by erythronate-4-phosphate dehydrogenase: pdxB (DCC84_08710).
Step 3: 2-Oxo-3-hydroxy-4-phosphobutanoate <=> O-Phospho-4-hydroxy-L-threonine. O-Phospho-4-hydroxy-L-threonine + 2-Oxoglutarate <=> 2-Oxo-3-hydroxy-4-phosphobutanoate + L-Glutamate (R05085, EC 2.6.1.52). Catalysed by phosphoserine aminotransferase: serC (DCC84_09145).
Step 4: O-Phospho-4-hydroxy-L-threonine => 2-Amino-3-oxo-4-phosphonooxybutyrate. O-Phospho-4-hydroxy-L-threonine + NAD+ <=> 2-Amino-3-oxo-4-phosphonooxybutyrate + NADH + H+ (R05681, EC 1.1.1.262). Catalysed by 4-hydroxythreonine-4-phosphate dehydrogenase: pdxA (DCC84_30905).
Step 5: 2-Amino-3-oxo-4-phosphonooxybutyrate => 3-Amino-2-oxopropyl phosphate. 2-Amino-3-oxo-4-phosphonooxybutyrate <=> 3-Amino-2-oxopropyl phosphate + CO2 (R07406, EC 1.1.1.262). Catalysed by 4-hydroxythreonine-4-phosphate dehydrogenase: pdxA.
Step 6: 3-Amino-2-oxopropyl phosphate => Pyridoxine phosphate. 3-Amino-2-oxopropyl phosphate + 1-Deoxy-D-xylulose 5-phosphate <=> Pyridoxine phosphate + Orthophosphate + 2 H2O (R05838, EC 2.6.99.2). Catalysed by pyridoxine 5-phosphate synthase: pdxJ (DCC84_05180).
Step 7: Pyridoxine phosphate => Pyridoxal phosphate. Pyridoxine phosphate + Oxygen <=> Hydrogen peroxide + Pyridoxal phosphate (R00278, EC 1.4.3.5). Catalysed by pyridoxamine 5'-phosphate oxidase: pdxH (DCC84_06585).

NAD biosynthesis, aspartate => quinolinate => NAD (module M00115, complete in this genome)
Step 1: L-Aspartate => Iminoaspartate. L-Aspartate + Oxygen <=> Iminoaspartate + Hydrogen peroxide (R00481, EC 1.4.3.16). Catalysed by L-aspartate oxidase: nadB (DCC84_07310).
Step 2: Iminoaspartate => Quinolinate. Quinolinate + 2 H2O + Orthophosphate <=> Iminoaspartate + Glycerone phosphate (R04292, EC 2.5.1.72). Catalysed by quinolinate synthase: nadA (DCC84_26840).
Step 3: Quinolinate => Nicotinate D-ribonucleotide. Nicotinate D-ribonucleotide + Diphosphate + CO2 <=> Quinolinate + 5-Phospho-alpha-D-ribose 1-diphosphate (R03348, EC 2.4.2.19). Catalysed by nicotinate-nucleotide pyrophosphorylase (carboxylating): DCC84_11940.
Step 4: Nicotinate D-ribonucleotide => Deamino-NAD+. ATP + Nicotinate D-ribonucleotide <=> Diphosphate + Deamino-NAD+ (R03005, EC 2.7.7.18). Catalysed by nicotinate-nucleotide adenylyltransferase: nadD (DCC84_30000).
Step 5: Deamino-NAD+ => NAD+. ATP + Deamino-NAD+ + Ammonia <=> AMP + Diphosphate + NAD+ (R00189, EC 6.3.1.5). Catalysed by NAD+ synthase: nadE (DCC84_02880), nadE (DCC84_20060).

Ubiquinone biosynthesis, prokaryotes, chorismate (+ polyprenyl-PP) => ubiquinol (module M00117, complete in this genome)
Step 1: Chorismate <=> 4-Hydroxybenzoate. Reaction R01302.
Step 2: 4-Hydroxybenzoate + all-trans-Polyprenyl diphosphate => 4-Hydroxy-3-polyprenylbenzoate. Reaction R05000.
Step 3: 4-Hydroxy-3-polyprenylbenzoate => 2-Polyprenylphenol. 2-Polyprenylphenol + CO2 <=> 4-Hydroxy-3-polyprenylbenzoate (R04985, EC 4.1.1.98). Catalysed by 4-hydroxy-3-polyprenylbenzoate decarboxylase: ubiD (DCC84_32595).
Step 4: 2-Polyprenylphenol => 2-Polyprenyl-6-hydroxyphenol. Reaction R08768.
Step 5: 2-Polyprenyl-6-hydroxyphenol => 2-Polyprenyl-6-methoxyphenol. 2-Polyprenyl-6-hydroxyphenol + S-Adenosyl-L-methionine <=> 2-Polyprenyl-6-methoxyphenol + S-Adenosyl-L-homocysteine (R08769, EC 2.1.1.222). Catalysed by 2-polyprenyl-6-hydroxyphenyl methylase / 3-demethylubiquinone-9 3-methyltransferase: ubiG (DCC84_09125).
Step 6: 2-Polyprenyl-6-methoxyphenol => 2-Methoxy-6-all-trans-polyprenyl-1,4-benzoquinol. 2-Polyprenyl-6-methoxyphenol + Oxygen <=> 2-Methoxy-6-all-trans-polyprenyl-1,4-benzoquinol + H2O (R12658, EC 1.14.13.-). Catalysed by 2-octaprenyl-6-methoxyphenol hydroxylase: ubiH (DCC84_32490).
Step 7: 2-Methoxy-6-all-trans-polyprenyl-1,4-benzoquinol => 5-Methoxy-2-methyl-3-(all-trans-polyprenyl)benzene-1,4-diol. S-Adenosyl-L-methionine + 2-Methoxy-6-all-trans-polyprenyl-1,4-benzoquinol <=> S-Adenosyl-L-homocysteine + 5-Methoxy-2-methyl-3-(all-trans-polyprenyl)benzene-1,4-diol (R09737, EC 2.1.1.201). Catalysed by demethylmenaquinone methyltransferase / 2-methoxy-6-polyprenyl-1,4-benzoquinol methylase: ubiE (DCC84_02080).
Step 8: 5-Methoxy-2-methyl-3-(all-trans-polyprenyl)benzene-1,4-diol => 3-Demethylubiquinol. Reaction R12067.
Step 9: 3-Demethylubiquinol => Ubiquinol. S-Adenosyl-L-methionine + 3-Demethylubiquinol <=> S-Adenosyl-L-homocysteine + Ubiquinol (R12657, EC 2.1.1.64). Catalysed by 2-polyprenyl-6-hydroxyphenyl methylase / 3-demethylubiquinone-9 3-methyltransferase: ubiG.

Cobalamin biosynthesis, cobyrinate a,c-diamide => cobalamin (module M00122, complete in this genome)
Step 1: Cob(II)yrinate a,c diamide => Adenosyl cobyrinate a,c diamide. 2 ATP + 2 Cob(II)yrinate a,c diamide + [Reduced NADPH---hemoprotein reductase] <=> 2 Triphosphate + 2 Adenosyl cobyrinate a,c diamide + [Oxidized NADPH---hemoprotein reductase] (R12184, EC 2.5.1.17). Catalysed by cob(I)alamin adenosyltransferase: cobO (DCC84_08060).
Step 2: Adenosyl cobyrinate a,c diamide => Adenosyl cobyrinate hexaamide. Reaction R05225.
Step 3: Adenosyl cobyrinate hexaamide => Adenosyl cobinamide. Reaction R07302.
Step 4: Adenosyl cobinamide => Adenosyl cobinamide phosphate. Adenosyl cobinamide + ATP <=> Adenosyl cobinamide phosphate + ADP (R05221, EC 2.7.1.156). Catalysed by adenosylcobinamide kinase / adenosylcobinamide-phosphate guanylyltransferase: cobU (DCC84_08095). Alternatively: Adenosyl cobinamide + GTP <=> Adenosyl cobinamide phosphate + GDP (R06558, EC 2.7.1.156). Catalysed by adenosylcobinamide kinase / adenosylcobinamide-phosphate guanylyltransferase: cobU.
Step 5: Adenosyl cobinamide phosphate => Adenosine-GDP-cobinamide. Adenosyl cobinamide phosphate + GTP <=> Adenosine-GDP-cobinamide + Diphosphate (R05222, EC 2.7.7.62). Catalysed by adenosylcobinamide kinase / adenosylcobinamide-phosphate guanylyltransferase: cobU.
Step 6: New starting compound: Dimethylbenzimidazole => N1-(5-Phospho-alpha-D-ribosyl)-5,6-dimethylbenzimidazole. Nicotinate D-ribonucleotide + Dimethylbenzimidazole <=> Nicotinate + N1-(5-Phospho-alpha-D-ribosyl)-5,6-dimethylbenzimidazole + H+ (R04148, EC 2.4.2.21). Catalysed by nicotinate-nucleotide--dimethylbenzimidazole phosphoribosyltransferase: cobT (DCC84_08100).
Step 7: N1-(5-Phospho-alpha-D-ribosyl)-5,6-dimethylbenzimidazole => alpha-Ribazole. Reaction R04594.
Step 8: Adenosine-GDP-cobinamide + alpha-Ribazole => Cobamide coenzyme. Reaction R05223.

Biotin biosynthesis, pimeloyl-ACP/CoA => biotin (module M00123, complete in this genome)
Step 1: Pimeloyl-[acyl-carrier protein] => 8-Amino-7-oxononanoate. Pimeloyl-[acyl-carrier protein] + L-Alanine <=> 8-Amino-7-oxononanoate + Acyl-carrier protein + CO2 (R10124, EC 2.3.1.47). Catalysed by 8-amino-7-oxononanoate synthase: bioF (DCC84_31130).
Step 2: New starting compound: Pimeloyl-CoA => 8-Amino-7-oxononanoate. Pimeloyl-CoA + L-Alanine <=> 8-Amino-7-oxononanoate + CoA + CO2 (R03210, EC 2.3.1.47). Catalysed by 8-amino-7-oxononanoate synthase: bioF.
Step 3: 8-Amino-7-oxononanoate => 7,8-Diaminononanoate. S-Adenosyl-L-methionine + 8-Amino-7-oxononanoate <=> S-Adenosyl-4-methylthio-2-oxobutanoate + 7,8-Diaminononanoate (R03231, EC 2.6.1.62). Catalysed by adenosylmethionine---8-amino-7-oxononanoate aminotransferase: DCC84_31690.
Step 4: 7,8-Diaminononanoate => Dethiobiotin. ATP + 7,8-Diaminononanoate + CO2 <=> ADP + Orthophosphate + Dethiobiotin (R03182, EC 6.3.3.3). Catalysed by dethiobiotin synthetase: bioD (DCC84_31115).
Step 5: Dethiobiotin => Biotin. Dethiobiotin + Sulfur donor + 2 S-Adenosyl-L-methionine + 2 e- + 2 H+ <=> Biotin + 2 L-Methionine + 2 5'-Deoxyadenosine (R01078, EC 2.8.1.6). Catalysed by biotin synthase: bioB (DCC84_31135).

Lipoic acid biosynthesis, plants and bacteria, octanoyl-ACP => dihydrolipoyl-E2/H (module M00881, complete in this genome)
Step 1: Octanoyl-[acp] => [Lipoyl-carrier protein E2]-N6-octanoyl-L-lysine. Octanoyl-[acp] + Lipoyl-carrier protein E2 <=> [Lipoyl-carrier protein E2]-N6-octanoyl-L-lysine + Acyl-carrier protein (R12427, EC 2.3.1.181). Catalysed by lipoyl(octanoyl) transferase: lipB (DCC84_29955).
Step 2: [Lipoyl-carrier protein E2]-N6-octanoyl-L-lysine => Enzyme N6-(dihydrolipoyl)lysine. [Lipoyl-carrier protein E2]-N6-octanoyl-L-lysine + [Fe-S] cluster scaffold protein carrying a [4Fe-4S]2+ cluster + 2 S-Adenosyl-L-methionine + 2 Reduced [2Fe-2S] ferredoxin + 8 H+ <=> Enzyme N6-(dihydrolipoyl)lysine + [Fe-S] cluster scaffold protein + 2 Hydrogen sulfide + 4 Fe2+ + 2 L-Methionine + 2 5'-Deoxyadenosine + 2 Oxidized [2Fe-2S] ferredoxin (R12423, EC 2.8.1.8). Catalysed by lipoyl synthase: lipA (DCC84_29950).
Step 3: From the substrate of step 1: Octanoyl-[acp] => [Glycine cleavage system H]-N6-octanoyl-L-lysine. Octanoyl-[acp] + Glycine cleavage system H <=> [Glycine cleavage system H]-N6-octanoyl-L-lysine + Acyl-carrier protein (R12428, EC 2.3.1.181). Catalysed by lipoyl(octanoyl) transferase: lipB.
Step 4: [Glycine cleavage system H]-N6-octanoyl-L-lysine => Dihydrolipoylprotein. [Glycine cleavage system H]-N6-octanoyl-L-lysine + [Fe-S] cluster scaffold protein carrying a [4Fe-4S]2+ cluster + 2 S-Adenosyl-L-methionine + 2 Reduced [2Fe-2S] ferredoxin + 8 H+ <=> Dihydrolipoylprotein + [Fe-S] cluster scaffold protein + 2 Hydrogen sulfide + 4 Fe2+ + 2 L-Methionine + 2 5'-Deoxyadenosine + 2 Oxidized [2Fe-2S] ferredoxin (R12424, EC 2.8.1.8). Catalysed by lipoyl synthase: lipA.

Glutathione biosynthesis, glutamate => glutathione (module M00118, complete in this genome)
Step 1: L-Glutamate => gamma-L-Glutamyl-L-cysteine. ATP + L-Glutamate + L-Cysteine <=> ADP + Orthophosphate + gamma-L-Glutamyl-L-cysteine (R00894, EC 6.3.2.2). Catalysed by glutamate---cysteine ligase: DCC84_01245.
Step 2: gamma-L-Glutamyl-L-cysteine => Glutathione. ATP + gamma-L-Glutamyl-L-cysteine + Glycine <=> ADP + Orthophosphate + Glutathione (R00497, EC 6.3.2.3). Catalysed by glutathione synthase: gshB (DCC84_31835).

Heme biosynthesis, plants and bacteria, glutamate => heme (module M00121, partly present)
Step 1: L-Glutamate => L-Glutamyl-tRNA(Glu). Reaction R05578.
Step 2: L-Glutamyl-tRNA(Glu) => (S)-4-Amino-5-oxopentanoate. Reaction R04109.
Step 3: (S)-4-Amino-5-oxopentanoate => 5-Aminolevulinate. 5-Aminolevulinate <=> (S)-4-Amino-5-oxopentanoate (R02272, EC 5.4.3.8). Catalysed by glutamate-1-semialdehyde 2,1-aminomutase: hemL (DCC84_29865).
Step 4: 5-Aminolevulinate => Porphobilinogen. 2 5-Aminolevulinate <=> Porphobilinogen + 2 H2O (R00036, EC 4.2.1.24). Catalysed by porphobilinogen synthase: hemB (DCC84_20895), hemB (DCC84_32670).
Step 5: Porphobilinogen => Hydroxymethylbilane. 4 Porphobilinogen + H2O <=> Hydroxymethylbilane + 4 Ammonia (R00084, EC 2.5.1.61). Catalysed by hydroxymethylbilane synthase: hemC (DCC84_32770).
Step 6: Hydroxymethylbilane => Uroporphyrinogen III. Reaction R03165.
Step 7: Uroporphyrinogen III => Coproporphyrinogen III. Uroporphyrinogen III <=> Coproporphyrinogen III + 4 CO2 (R03197, EC 4.1.1.37). Catalysed by uroporphyrinogen decarboxylase: hemE (DCC84_02220).
Step 8: Coproporphyrinogen III => Protoporphyrinogen IX. Coproporphyrinogen III + Oxygen <=> Protoporphyrinogen IX + 2 CO2 + 2 H2O (R03220, EC 1.3.3.3). Catalysed by coproporphyrinogen III oxidase: hemF (DCC84_00125). Alternatively: Coproporphyrinogen III + 2 S-Adenosyl-L-methionine <=> Protoporphyrinogen IX + 2 CO2 + 2 L-Methionine + 2 5'-Deoxyadenosine (R06895, EC 1.3.98.3). Catalysed by oxygen-independent coproporphyrinogen III oxidase: hemN (DCC84_08590).
Step 9: Protoporphyrinogen IX => Protoporphyrin. Protoporphyrinogen IX + 3 Acceptor <=> Protoporphyrin + 3 Reduced acceptor (R12605, EC 1.3.99.-). Catalysed by protoporphyrinogen IX oxidase: hemJ (DCC84_30755).
Step 10: Protoporphyrin => Heme. Reaction R00310.

Cobalamin biosynthesis, aerobic, uroporphyrinogen III => precorrin 2 => cobyrinate a,c-diamide (module M00925, partly present)
Step 1: Uroporphyrinogen III => Precorrin 2. 2 S-Adenosyl-L-methionine + Uroporphyrinogen III <=> 2 S-Adenosyl-L-homocysteine + Precorrin 2 (R03194, EC 2.1.1.107). Catalysed by uroporphyrin-III C-methyltransferase / precorrin-2 dehydrogenase / sirohydrochlorin ferrochelatase: cobA (DCC84_21465); uroporphyrin-III C-methyltransferase: cobA (DCC84_08330).
Step 2: Precorrin 2 => Precorrin 3A. S-Adenosyl-L-methionine + Precorrin 2 <=> S-Adenosyl-L-homocysteine + Precorrin 3A + H+ (R03948, EC 2.1.1.130). Catalysed by precorrin-2/cobalt-factor-2 C20-methyltransferase: DCC84_03205.
Step 3: Precorrin 3A => Precorrin 3B. Precorrin 3A + Oxygen + NADH + H+ <=> Precorrin 3B + NAD+ + H2O (R05217, EC 1.14.13.83). Catalysed by precorrin-3B synthase: cobG (DCC84_03195).
Step 4: Precorrin 3B => Precorrin 4. S-Adenosyl-L-methionine + Precorrin 3B <=> S-Adenosyl-L-homocysteine + Precorrin 4 (R05180, EC 2.1.1.131). Catalysed by cobalt-precorrin 5A hydrolase / cobalt-factor III methyltransferase / precorrin-3B C17-methyltransferase: cobJ (DCC84_03210).
Step 5: Precorrin 4 => Precorrin 5. S-Adenosyl-L-methionine + Precorrin 4 <=> S-Adenosyl-L-homocysteine + Precorrin 5 (R05181, EC 2.1.1.133). Catalysed by precorrin-4/cobalt-precorrin-4 C11-methyltransferase: cobM (DCC84_19565).
Step 6: Precorrin 5 => Precorrin 6X. Reaction R05219.
Step 7: Precorrin 6X => Precorrin 6Y. Reaction R05150.
Step 8: Precorrin 6Y => Precorrin 8X. 2 S-Adenosyl-L-methionine + Precorrin 6Y <=> 2 S-Adenosyl-L-homocysteine + Precorrin 8X + CO2 (R05149, EC 2.1.1.132). Catalysed by precorrin-6B C5,15-methyltransferase / cobalt-precorrin-6B C5,C15-methyltransferase: cbiE (DCC84_03190).
Step 9: Precorrin 8X => Hydrogenobyrinate. Reaction R05177.
Step 10: Hydrogenobyrinate => Hydrogenobyrinate a,c diamide. Reaction R05224.
Step 11: Hydrogenobyrinate a,c diamide => Cob(II)yrinate a,c diamide. Hydrogenobyrinate a,c diamide + Cobalt ion + ATP + H2O <=> Cob(II)yrinate a,c diamide + Orthophosphate + ADP + H+ (R05227, EC 6.6.1.2). Catalysed by cobaltochelatase CobN: cobN (DCC84_19530).

Pimeloyl-ACP biosynthesis, BioC-BioH pathway, malonyl-ACP => pimeloyl-ACP (module M00572, partly present)
Step 1: Malonyl-[acyl-carrier protein] => Malonyl-[acp] methyl ester. S-Adenosyl-L-methionine + Malonyl-[acyl-carrier protein] <=> S-Adenosyl-L-homocysteine + Malonyl-[acp] methyl ester (R09543, EC 2.1.1.197). Catalysed by malonyl-CoA O-methyltransferase: bioC (DCC84_31120).
Step 2: Malonyl-[acp] methyl ester => 3-Ketoglutaryl-[acp] methyl ester. Reaction R10115.
Step 3: 3-Ketoglutaryl-[acp] methyl ester => 3-Hydroxyglutaryl-[acp] methyl ester. 3-Ketoglutaryl-[acp] methyl ester + NADPH + H+ <=> 3-Hydroxyglutaryl-[acp] methyl ester + NADP+ (R10116, EC 1.1.1.100). Catalysed by 3-oxoacyl-[acyl-carrier protein] reductase: fabG (DCC84_02245), DCC84_13540.
Step 4: 3-Hydroxyglutaryl-[acp] methyl ester => Enoylglutaryl-[acp] methyl ester. 3-Hydroxyglutaryl-[acp] methyl ester <=> Enoylglutaryl-[acp] methyl ester + H2O (R10117, EC 4.2.1.59). Catalysed by 3-hydroxyacyl-[acyl-carrier-protein] dehydratase: fabZ (DCC84_06295).
Step 5: Enoylglutaryl-[acp] methyl ester => Glutaryl-[acp] methyl ester. Reaction R10118.
Step 6: Glutaryl-[acp] methyl ester => 3-Ketopimeloyl-[acp] methyl ester. Reaction R10119.
Step 7: 3-Ketopimeloyl-[acp] methyl ester => 3-Hydroxypimeloyl-[acp] methyl ester. 3-Ketopimeloyl-[acp] methyl ester + NADPH + H+ <=> 3-Hydroxypimeloyl-[acp] methyl ester + NADP+ (R10120, EC 1.1.1.100). Catalysed by 3-oxoacyl-[acyl-carrier protein] reductase: fabG, DCC84_13540.
Step 8: 3-Hydroxypimeloyl-[acp] methyl ester => Enoylpimeloyl-[acp] methyl ester. 3-Hydroxypimeloyl-[acp] methyl ester <=> Enoylpimeloyl-[acp] methyl ester + H2O (R10121, EC 4.2.1.59). Catalysed by 3-hydroxyacyl-[acyl-carrier-protein] dehydratase: fabZ.
Step 9: Enoylpimeloyl-[acp] methyl ester => Pimeloyl-[acyl-carrier protein] methyl ester. Reaction R10122.
Step 10: Pimeloyl-[acyl-carrier protein] methyl ester => Pimeloyl-[acyl-carrier protein]. Pimeloyl-[acyl-carrier protein] methyl ester + H2O <=> Pimeloyl-[acyl-carrier protein] + Methanol (R09725, EC 3.1.1.85). Catalysed by pimeloyl-[acyl-carrier protein] methyl ester esterase: DCC84_31125.

Siroheme biosynthesis, glutamyl-tRNA => siroheme (module M00846, partly present)
Step 1: L-Glutamyl-tRNA(Glu) => (S)-4-Amino-5-oxopentanoate. Reaction R04109.
Step 2: (S)-4-Amino-5-oxopentanoate => 5-Aminolevulinate. Reaction R02272 (hemL), as in step 3 of module M00121.
Step 3: 5-Aminolevulinate => Porphobilinogen. Reaction R00036 (hemB), as in step 4 of module M00121.
Step 4: Porphobilinogen => Hydroxymethylbilane. Reaction R00084 (hemC), as in step 5 of module M00121.
Step 5: Hydroxymethylbilane => Uroporphyrinogen III. Reaction R03165.
Step 6: Uroporphyrinogen III => Precorrin 2. Reaction R03194 (cobA), as in step 1 of module M00925.
Step 7: Precorrin 2 => Sirohydrochlorin. Precorrin 2 + NAD+ <=> Sirohydrochlorin + NADH + H+ (R03947, EC 1.3.1.76). Catalysed by uroporphyrin-III C-methyltransferase / precorrin-2 dehydrogenase / sirohydrochlorin ferrochelatase: cobA.
Step 8: Sirohydrochlorin => Siroheme. Siroheme + 2 H+ <=> Fe2+ + Sirohydrochlorin (R02864, EC 4.99.1.4). Catalysed by uroporphyrin-III C-methyltransferase / precorrin-2 dehydrogenase / sirohydrochlorin ferrochelatase: cobA.

NAD biosynthesis, tryptophan => quinolinate => NAD (module M00912, partly present)
Step 1: L-Tryptophan => L-Formylkynurenine. L-Tryptophan + Oxygen <=> L-Formylkynurenine (R00678, EC 1.13.11.11). Catalysed by tryptophan 2,3-dioxygenase: kynA (DCC84_03710).
Step 2: L-Formylkynurenine => L-Kynurenine. L-Formylkynurenine + H2O <=> Formate + L-Kynurenine (R01959, EC 3.5.1.9). Catalysed by arylformamidase: kynB (DCC84_03705).
Step 3: L-Kynurenine => 3-Hydroxy-L-kynurenine. Reaction R01960.
Step 4: 3-Hydroxy-L-kynurenine => 3-Hydroxyanthranilate. 3-Hydroxy-L-kynurenine + H2O <=> 3-Hydroxyanthranilate + L-Alanine (R02668, EC 3.7.1.3). Catalysed by kynureninase: kynU (DCC84_03775).
Step 5: 3-Hydroxyanthranilate => 2-Amino-3-carboxymuconate semialdehyde. Reaction R02665.
Step 6: 2-Amino-3-carboxymuconate semialdehyde => Quinolinate. Quinolinate + H2O <=> 2-Amino-3-carboxymuconate semialdehyde (R04293). Non-enzymatic.
Step 7: Quinolinate => Nicotinate D-ribonucleotide. Reaction R03348 (DCC84_11940), as in step 3 of module M00115.
Step 8: Nicotinate D-ribonucleotide => Deamino-NAD+. Reaction R03005 (nadD), as in step 4 of module M00115.
Step 9: Deamino-NAD+ => NAD+. Reaction R00189 (nadE), as in step 5 of module M00115.

Pyrimidine ribonucleotide biosynthesis, UMP => UDP/UTP,CDP/CTP (module M00052, partly present)
Step 1: UMP <=> UDP. ATP + UMP <=> ADP + UDP (R00158, EC 2.7.4.22). Catalysed by uridylate kinase: pyrH (DCC84_06250).
Step 2: UDP <=> UTP. Reaction R00156.
Step 3: UTP => CTP. ATP + UTP + Ammonia <=> ADP + Orthophosphate + CTP (R00571, EC 6.3.4.2). Catalysed by CTP synthase: DCC84_06330. Alternatively: ATP + UTP + L-Glutamine + H2O <=> ADP + Orthophosphate + CTP + L-Glutamate (R00573, EC 6.3.4.2). Catalysed by CTP synthase: DCC84_06330.
Step 4: CTP <=> CDP. Reaction R00570.

Further reactions
  Cobalt-sirohydrochlorin => Cobalt-factor III. Cobalt-sirohydrochlorin + S-Adenosyl-L-methionine <=> Cobalt-factor III + S-Adenosyl-L-homocysteine (R05808, EC 2.1.1.151). Catalysed by precorrin-2/cobalt-factor-2 C20-methyltransferase: DCC84_03205.
  Cobalt-factor III => Cobalt-precorrin 4. S-Adenosyl-L-methionine + Cobalt-factor III + Reduced acceptor <=> S-Adenosyl-L-homocysteine + Cobalt-precorrin 4 + Acceptor (R11580, EC 2.1.1.272). Catalysed by cobalt-precorrin 5A hydrolase / cobalt-factor III methyltransferase / precorrin-3B C17-methyltransferase: cobJ.
  Cobalt-precorrin 4 => Cobalt-precorrin 5A. Cobalt-precorrin 4 + S-Adenosyl-L-methionine <=> Cobalt-precorrin 5A + S-Adenosyl-L-homocysteine (R05810, EC 2.1.1.271). Catalysed by precorrin-4/cobalt-precorrin-4 C11-methyltransferase: cobM.
  Cobalt-precorrin 5A => Cobalt-precorrin 5B. Cobalt-precorrin 5A + H2O <=> Cobalt-precorrin 5B + Acetaldehyde (R07772, EC 3.7.1.12). Catalysed by cobalt-precorrin 5A hydrolase / cobalt-factor III methyltransferase / precorrin-3B C17-methyltransferase: cobJ.
  Cobalt-dihydro-precorrin 6 => Cobalt-precorrin 7. Cobalt-dihydro-precorrin 6 + S-Adenosyl-L-methionine <=> Cobalt-precorrin 7 + S-Adenosyl-L-homocysteine + CO2 (R07774, EC 2.1.1.196). Catalysed by precorrin-6B C5,15-methyltransferase / cobalt-precorrin-6B C5,C15-methyltransferase: cbiE.
  Cobalt-precorrin 7 => Cobalt-precorrin 8. Cobalt-precorrin 7 + S-Adenosyl-L-methionine <=> Cobalt-precorrin 8 + S-Adenosyl-L-homocysteine (R07775, EC 2.1.1.289). Catalysed by precorrin-6B C5,15-methyltransferase / cobalt-precorrin-6B C5,C15-methyltransferase: cbiE.
  GTP => 2,5-Diamino-6-(5-phospho-D-ribosylamino)pyrimidin-4(3H)-one. GTP + 4 H2O <=> Formate + 2,5-Diamino-6-(5-phospho-D-ribosylamino)pyrimidin-4(3H)-one + 2 Orthophosphate (R00425, EC 3.5.4.25). Catalysed by GTP cyclohydrolase II: ribA (DCC84_30255).
  2,5-Diamino-6-(5-phospho-D-ribosylamino)pyrimidin-4(3H)-one => 5-Amino-6-(5'-phosphoribosylamino)uracil. 2,5-Diamino-6-(5-phospho-D-ribosylamino)pyrimidin-4(3H)-one + H2O <=> 5-Amino-6-(5'-phosphoribosylamino)uracil + Ammonia (R03459, EC 3.5.4.26). Catalysed by diaminohydroxyphosphoribosylaminopyrimidine deaminase / 5-amino-6-(5-phosphoribosylamino)uracil reductase: ribD (DCC84_30285).
  5-Amino-6-(5'-phosphoribosylamino)uracil => 5-Amino-6-(5'-phospho-D-ribitylamino)uracil. 5-Amino-6-(5'-phospho-D-ribitylamino)uracil + NADP+ <=> 5-Amino-6-(5'-phosphoribosylamino)uracil + NADPH + H+ (R03458, EC 1.1.1.193). Catalysed by diaminohydroxyphosphoribosylaminopyrimidine deaminase / 5-amino-6-(5-phosphoribosylamino)uracil reductase: ribD.
  Adenylyl-[sulfur-carrier protein] => Thiocarboxy-[sulfur-carrier protein]. [Enzyme]-S-sulfanylcysteine + Adenylyl-[sulfur-carrier protein] + Reduced acceptor <=> AMP + Thiocarboxy-[sulfur-carrier protein] + [Enzyme]-cysteine + Acceptor (R07461, EC 2.8.1.4). Catalysed by tRNA uracil 4-sulfurtransferase: thiI (DCC84_01865).
  Aminoimidazole ribotide => 4-Amino-2-methyl-5-(phosphooxymethyl)pyrimidine. Aminoimidazole ribotide + S-Adenosyl-L-methionine <=> 4-Amino-2-methyl-5-(phosphooxymethyl)pyrimidine + 5'-Deoxyadenosine + L-Methionine + Formate + CO (R03472, EC 4.1.99.17). Catalysed by phosphomethylpyrimidine synthase: thiC (DCC84_02585).
  Thiamin monophosphate => Thiamin diphosphate. ATP + Thiamin monophosphate <=> ADP + Thiamin diphosphate (R00617, EC 2.7.4.16). Catalysed by thiamine-monophosphate kinase: thiL (DCC84_30260).
  Demethylmenaquinol => Menaquinol. Demethylmenaquinol + S-Adenosyl-L-methionine <=> Menaquinol + S-Adenosyl-L-homocysteine (R09736, EC 2.1.1.163). Catalysed by demethylmenaquinone methyltransferase / 2-methoxy-6-polyprenyl-1,4-benzoquinol methylase: ubiE.
  Glycine => Iminoglycine. Glycine + Oxygen <=> Iminoglycine + Hydrogen peroxide (R07463, EC 1.4.3.19). Catalysed by glycine oxidase: thiO (DCC84_29360).
  7,8-Dihydroneopterin => 6-(Hydroxymethyl)-7,8-dihydropterin. 7,8-Dihydroneopterin <=> Glycolaldehyde + 6-(Hydroxymethyl)-7,8-dihydropterin (R03504, EC 4.1.2.25). Catalysed by 7,8-dihydroneopterin aldolase/epimerase/oxygenase: folB (DCC84_30955).
  6-(Hydroxymethyl)-7,8-dihydropterin => Dihydropteroate. 6-(Hydroxymethyl)-7,8-dihydropterin + 4-Aminobenzoate <=> Dihydropteroate + H2O (R03066, EC 2.5.1.15). Catalysed by dihydropteroate synthase: folP (DCC84_04075).
  6-Hydroxymethyl-7,8-dihydropterin diphosphate => Dihydropteroate. 6-Hydroxymethyl-7,8-dihydropterin diphosphate + 4-Aminobenzoate <=> Diphosphate + Dihydropteroate (R03067, EC 2.5.1.15). Catalysed by dihydropteroate synthase: folP.
  D-Glucose 1-phosphate => UDP-glucose. UTP + D-Glucose 1-phosphate <=> Diphosphate + UDP-glucose (R00289, EC 2.7.7.9). Catalysed by UTP--glucose-1-phosphate uridylyltransferase: galU (DCC84_16595).
  3-Methyl-2-oxobutanoic acid => 2-Dehydropantoate. 5,10-Methylenetetrahydrofolate + 3-Methyl-2-oxobutanoic acid + H2O <=> Tetrahydrofolate + 2-Dehydropantoate (R01226, EC 2.1.2.11). Catalysed by 3-methyl-2-oxobutanoate hydroxymethyltransferase: panB (DCC84_04175).
  Pantetheine 4'-phosphate => Dephospho-CoA. ATP + Pantetheine 4'-phosphate <=> Diphosphate + Dephospho-CoA (R03035, EC 2.7.7.3). Catalysed by pantetheine-phosphate adenylyltransferase: coaD (DCC84_32030).
  L-Glutamine => Carbamoyl phosphate. 2 ATP + L-Glutamine + HCO3- + H2O <=> 2 ADP + Orthophosphate + L-Glutamate + Carbamoyl phosphate (R00575, EC 6.3.5.5). Catalysed by carbamoyl-phosphate synthase large subunit: carB (DCC84_04045).
  Orotate + 5-Phospho-alpha-D-ribose 1-diphosphate => Orotidine 5'-phosphate. Orotidine 5'-phosphate + Diphosphate <=> Orotate + 5-Phospho-alpha-D-ribose 1-diphosphate (R01870, EC 2.4.2.10). Catalysed by orotate phosphoribosyltransferase: pyrE (DCC84_33055).
  Orotidine 5'-phosphate => UMP. Orotidine 5'-phosphate <=> UMP + CO2 (R00965, EC 4.1.1.23). Catalysed by orotidine-5'-phosphate decarboxylase: pyrF (DCC84_24200).
  L-Valine <=> 3-Methyl-2-oxobutanoic acid. L-Valine + 2-Oxoglutarate <=> 3-Methyl-2-oxobutanoic acid + L-Glutamate (R01214, EC 2.6.1.42). Catalysed by branched-chain amino acid aminotransferase: DCC84_23055.
  (8S)-3',8-Cyclo-7,8-dihydroguanosine 5'-triphosphate => Precursor Z. (8S)-3',8-Cyclo-7,8-dihydroguanosine 5'-triphosphate + H2O <=> Precursor Z + Diphosphate (R11372, EC 4.6.1.17). Catalysed by cyclic pyranopterin monophosphate synthase: moaC (DCC84_28235).
  Precursor Z => Molybdopterin. Precursor Z + 2 Thiocarboxy-[sulfur-carrier protein] <=> Molybdopterin + 2 Sulfur-carrier protein (R09395, EC 2.8.1.12). Catalysed by molybdopterin synthase catalytic subunit: moaE (DCC84_28225).
  Molybdopterin => Adenylated molybdopterin. ATP + Molybdopterin <=> Diphosphate + Adenylated molybdopterin (R09726, EC 2.7.7.75). Catalysed by molybdopterin adenylyltransferase: moaB (DCC84_09710).
  8-Amino-7-(carboxyamino)nonanoate => Dethiobiotin. 8-Amino-7-(carboxyamino)nonanoate + ATP <=> Dethiobiotin + ADP + Orthophosphate (R12934, EC 6.3.3.3). Catalysed by dethiobiotin synthetase: bioD.
  N6-(1,2-Dicarboxyethyl)-AMP => AMP. N6-(1,2-Dicarboxyethyl)-AMP <=> Fumarate + AMP (R01083, EC 4.3.2.2). Catalysed by adenylosuccinate lyase: purB (DCC84_21560).
  5,10-Methylenetetrahydrofolate <=> 5,10-Methenyltetrahydrofolate. 5,10-Methylenetetrahydrofolate + NADP+ <=> 5,10-Methenyltetrahydrofolate + NADPH (R01220, EC 1.5.1.5). Catalysed by methylenetetrahydrofolate dehydrogenase (NADP+) / methenyltetrahydrofolate cyclohydrolase: folD (DCC84_22835).
  5,10-Methenyltetrahydrofolate <=> 10-Formyltetrahydrofolate. 5,10-Methenyltetrahydrofolate + H2O <=> 10-Formyltetrahydrofolate + H+ (R01655, EC 3.5.4.9). Catalysed by methylenetetrahydrofolate dehydrogenase (NADP+) / methenyltetrahydrofolate cyclohydrolase: folD.
  7,8-Dihydroneopterin 3'-triphosphate => 7,8-Dihydroneopterin. 7,8-Dihydroneopterin 3'-triphosphate + 3 H2O <=> 7,8-Dihydroneopterin + 3 Orthophosphate (R04620, EC 3.1.3.1). Catalysed by alkaline phosphatase D: DCC84_24105.
  Chorismate => 4-Amino-4-deoxychorismate. Chorismate + L-Glutamine <=> 4-Amino-4-deoxychorismate + L-Glutamate (R01716, EC 2.6.1.85). Catalysed by para-aminobenzoate synthetase component I: pabB (DCC84_08195).
  4-Amino-4-deoxychorismate => 4-Aminobenzoate. 4-Amino-4-deoxychorismate <=> 4-Aminobenzoate + Pyruvate (R05553, EC 4.1.3.38). Catalysed by 4-amino-4-deoxychorismate lyase: pabC (DCC84_25575).
  Phylloquinone => Phylloquinol. Phylloquinone + NADH + H+ <=> Phylloquinol + NAD+ (R03816, EC 1.6.5.2). Catalysed by NAD(P)H dehydrogenase (quinone): wrbA (DCC84_25735).
  GTP => 7,8-Dihydroneopterin 3'-triphosphate. GTP + H2O <=> 7,8-Dihydroneopterin 3'-triphosphate + Formate (R00424, EC 3.5.4.16). Catalysed by GTP cyclohydrolase IA: folE (DCC84_04855), folE (DCC84_09855); GTP cyclohydrolase IB: DCC84_33600.
  7,8-Dihydroneopterin 3'-triphosphate => 6-Pyruvoyltetrahydropterin. 7,8-Dihydroneopterin 3'-triphosphate <=> 6-Pyruvoyltetrahydropterin + Triphosphate (R04286, EC 4.2.3.12). Catalysed by 6-pyruvoyltetrahydropterin/6-carboxytetrahydropterin synthase: queD (DCC84_21710).
  Menaquinone => Menaquinol. Menaquinone + H+ + NADH <=> Menaquinol + NAD+ (R02964, EC 1.6.5.2). Catalysed by NAD(P)H dehydrogenase (quinone): wrbA.
  Enzyme N6-(dihydrolipoyl)lysine <=> Enzyme N6-(lipoyl)lysine. Enzyme N6-(dihydrolipoyl)lysine + NAD+ <=> Enzyme N6-(lipoyl)lysine + NADH + H+ (R07618, EC 1.8.1.4). Catalysed by dihydrolipoyl dehydrogenase: lpdA (DCC84_23050), lpdA (DCC84_24350).
  Pyridoxal <=> Pyridoxal phosphate. ATP + Pyridoxal <=> ADP + Pyridoxal phosphate (R00174, EC 2.7.1.35). Catalysed by pyridoxine kinase: pdxY (DCC84_33560).
  Nicotinate => Nicotinate D-ribonucleotide. Nicotinate D-ribonucleotide + Diphosphate + ADP + Orthophosphate <=> Nicotinate + 5-Phospho-alpha-D-ribose 1-diphosphate + ATP + H2O + H+ (R01724, EC 6.3.4.21). Catalysed by nicotinate phosphoribosyltransferase: pncB (DCC84_02885), pncB (DCC84_20065).
  Cob(I)alamin => Cobamide coenzyme. ATP + Cob(I)alamin <=> Triphosphate + Cobamide coenzyme (R01492, EC 2.5.1.17). Catalysed by cob(I)alamin adenosyltransferase: cobO.
  Pyridoxine <=> Pyridoxine phosphate. ATP + Pyridoxine <=> ADP + Pyridoxine phosphate (R01909, EC 2.7.1.35). Catalysed by pyridoxine kinase: pdxY.
  Reduced FMN => Dimethylbenzimidazole. Reduced FMN + Oxygen <=> Dimethylbenzimidazole + D-Erythrose 4-phosphate + H2O (R09083, EC 1.13.11.79). Catalysed by 5,6-dimethylbenzimidazole synthase: bluB (DCC84_08070).

Other genes on the map
  folK (DCC84_04180): 2-amino-4-hydroxy-6-hydroxymethyldihydropteridine diphosphokinase [K00950; EC 2.7.6.3]
  folK (DCC84_30950): 2-amino-4-hydroxy-6-hydroxymethyldihydropteridine diphosphokinase [K00950; EC 2.7.6.3]

Modules complete in this genome
  Riboflavin biosynthesis, plants and bacteria, GTP => riboflavin/FMN/FAD (M00125)
  Adenine ribonucleotide biosynthesis, IMP => ADP,ATP (M00049)
  NAD biosynthesis, aspartate => quinolinate => NAD (M00115)
  Ubiquinone biosynthesis, prokaryotes, chorismate (+ polyprenyl-PP) => ubiquinol (M00117)
  Glutathione biosynthesis, glutamate => glutathione (M00118)
  Coenzyme A biosynthesis, pantothenate => CoA (M00120)
  Cobalamin biosynthesis, cobyrinate a,c-diamide => cobalamin (M00122)
  Biotin biosynthesis, pimeloyl-ACP/CoA => biotin (M00123)
  Pyridoxal phosphate biosynthesis, erythrose-4P => pyridoxal-P (M00124)
  Lipoic acid biosynthesis, plants and bacteria, octanoyl-ACP => dihydrolipoyl-E2/H (M00881)
